Ethylbenzene degradation in Planctomyces brasiliensis (strain ATCC 49424 / DSM 5305 / JCM 21570 / NBRC 103401 / IFAM 1448)
Subsystem of Path2Models BMID000000140993, a genome-scale metabolic model of Planctomyces brasiliensis (strain ATCC 49424 / DSM 5305 / JCM 21570 / NBRC 103401 / IFAM 1448). It holds 1 reaction and 1 gene.
The model assigns no subsystems; reactions are grouped by the KEGG pathway of their KEGG reaction, so a group may be only a fragment of its pathway. Arrows are two-way because the pipeline did not curate directions.

1. R05440, EC 1.14.12.-
   H(+) + NADH(2-) + ethylbenzene + dioxygen ⇌ cis-1,2-dihydro-3-ethylcatechol + NAD(+)  (intracellular)
   Genes: Plabr_0912
   KEGG R05440